bin10.fa_assembly.RAST.mdl (vicru93/Community-scale-metabolic-modelling-in-AD): D-Glutamine and D-glutamate metabolism
Organism: an organism or community that the file does not name
3 reactions and 6 genes.
The model file names no subsystems; reactions are grouped by the subsystem or pathway that their identifiers have in BiGG, VMH, KEGG or MetaCyc, so a group may be only a fragment of its pathway.

- ATP + L-Alanine + UDP-MurNAc → ADP + Phosphate + H+ + UDP-N-acetylmuramoyl-L-alanine in the cytosol. UDP-N-acetylmuramate:L-alanine ligase (ADP-forming) (EC 6.3.2.8), encoded by bin10.fa_assembly.RAST.CDS.318_mRNA and bin10.fa_assembly.RAST.CDS.318.
- ATP + D-Glutamate + UDP-N-acetylmuramoyl-L-alanine → ADP + Phosphate + H+ + UDP-N-acetylmuramoyl-L-alanyl-D-glutamate in the cytosol. UDP-N-acetylmuramoyl-L-alanine:D-glutamate ligase(ADP-forming) (EC 6.3.2.9), encoded by bin10.fa_assembly.RAST.CDS.321_mRNA and bin10.fa_assembly.RAST.CDS.321.
- L-Glutamate ⇌ D-Glutamate in the cytosol. glutamate racemase (EC 5.1.1.3), encoded by bin10.fa_assembly.RAST.CDS.2107 and bin10.fa_assembly.RAST.CDS.2107_mRNA.

Genes: bin10.fa_assembly.RAST.CDS.318_mRNA, bin10.fa_assembly.RAST.CDS.318, bin10.fa_assembly.RAST.CDS.321_mRNA, bin10.fa_assembly.RAST.CDS.321, bin10.fa_assembly.RAST.CDS.2107, bin10.fa_assembly.RAST.CDS.2107_mRNA